SRR9206208.asm1 (Gibbons-Lab/2021_microbiome_course_data): Propanoate metabolism
Organism: an organism or community that the file does not name
4 reactions and 4 genes.
The model file names no subsystems; reactions are grouped by the subsystem or pathway that their identifiers have in BiGG, VMH, KEGG or MetaCyc, so a group may be only a fragment of its pathway.

reaction | equation | compartment | EC | gene rule | PMID
Acetyl-CoA synthase (propionate) | ATP + CoA + Propionate (n-C3:0) => AMP + Propanoyl-CoA + Diphosphate | cytosol | 6.2.1.17 | k141_102_70 | -
PACPT_1 | CoA + Propionyladenylate <=> AMP + Propanoyl-CoA | cytosol | - | k141_102_70 | -
Propionyl-CoA carboxylase | ATP + Bicarbonate + Propanoyl-CoA => ADP + H+ + (S)-Methylmalonyl-CoA + Phosphate | cytosol | 6.4.1.3 | k141_37_17 or k141_88_37 or k141_89_71 | -
APAT_1 | ATP + Propionate (n-C3:0) <=> Propionyladenylate + Diphosphate | cytosol | - | k141_102_70 | -